Pentose Phosphate Pathway in an organism or community that the file does not name
Subsystem of iJL208 with inactive CHTNDAe (jclachance/iJL208), a genome-scale metabolic model of an organism or community that the file does not name. It holds 5 reactions and 5 genes.

reaction | equation | compartment | EC | gene rule | PMID
PGL: 6-phosphogluconolactonase | 6-phospho-D-glucono-1,5-lactone + H2O => 6-Phospho-D-gluconate + H+ | cytosol | 3.1.1.31 | Mfl031 | - Closed in the default model.
RPI: ribose-5-phosphate isomerase | alpha-D-Ribose 5-phosphate <=> D-Ribulose 5-phosphate | cytosol | 5.3.1.6 | Mfl105 | -
RPE: ribulose 5-phosphate 3-epimerase | D-Ribulose 5-phosphate <=> D-Xylulose 5-phosphate | cytosol | 5.1.3.1 | Mfl223 or Mfl640 | -
TKT1: transketolase | alpha-D-Ribose 5-phosphate + D-Xylulose 5-phosphate => Glyceraldehyde 3-phosphate + Sedoheptulose 7-phosphate | cytosol | 2.2.1.1 | Mfl349 | - Closed in the default model.
TKT2: transketolase | D-Erythrose 4-phosphate + D-Xylulose 5-phosphate => D-Fructose 6-phosphate + Glyceraldehyde 3-phosphate | cytosol | 2.2.1.1 | Mfl349 | - Closed in the default model.